KB1 (AGStecher/OMM12-Resource): L-glutamate degradation V (via hydroxyglutarate)
Organism: Enterococcus faecalis
3 reactions and 2 genes.

1. Acetyl-CoA:acetyl-CoA C-acetyltransferase, EC 2.3.1.16, 2.3.1.9
   2 Acetyl-CoA <=> CoA + Acetoacetyl-CoA  (cytosol)
   Genes: QQR12065_1

2. L-Glutamate:NAD+ oxidoreductase (deaminating), EC 1.4.1.3
   H2O + NAD + L-Glutamate <=> H+ + NADH + 2-Oxoglutarate + NH3  (cytosol)
   Genes: QQR12114_1

3. butanoyl-CoA:acetyl-CoA C-butanoyltransferase, EC 2.3.1.9, 2.3.1.16
   Acetyl-CoA + Butyryl-CoA <=> CoA + 3-Oxohexanoyl-CoA  (cytosol)
   Genes: QQR12065_1

Genes: QQR12065_1, QQR12114_1